AGORA2 Pseudomonas aeruginosa UCBPP PA14: CoA synthesis
Organism: Pseudomonas aeruginosa UCBPP PA14
13 reactions and 13 genes.
Reactions are grouped by the subsystem they have in other AGORA2 strains.

1. ATP:Pantothenate 4-Phosphotransferase (r0578), EC 2.7.1.33
   ATP + pantetheine ⇌ ADP + H+ + Pantetheine 4-phosphate  (cytoplasm)
   Genes: 208963.12.703_9.peg

2. Phosphopantetheine Adenylyltransferase (Ec 2.7.7.3) (PTPAT)
   ATP + H+ + Pantetheine 4-phosphate → Dephospho-CoA + Diphosphate  (cytoplasm)
   Genes: 208963.12.391_15.peg

3. Dephospho Coenzyme A Kinase (DPCOAK), EC 2.7.1.24
   ATP + Dephospho-CoA → ADP + CoA + H+  (cytoplasm)
   Genes: 208963.12.4831_12.peg

4. 2 dehydropantoate formaldehyde lyase 3 methyl 2 oxobutanoate forming (2DHPL)
   2-Dehydropantoate ⇌ 3-methyl-2-oxobutanoate + formaldehyde  (cytoplasm)
   Genes: PA14_RS26235

5. 3-methyl-2-oxobutanoate hydroxymethyltransferase (MOHMT), EC 2.1.2.11
   3-methyl-2-oxobutanoate + H2O + 5,10-Methylenetetrahydrofolate → 2-Dehydropantoate + 5,6,7,8-Tetrahydrofolate  (cytoplasm)
   Genes: 208963.12.3592.peg or 208963.12.5134.peg

6. 2-dehydropantoate 2-reductase (DPR), EC 1.1.1.169
   2-Dehydropantoate + H+ + NADPH → NADP+ + (R)-Pantoate  (cytoplasm)
   Genes: 208963.12.3431.peg or 208963.12.4695.peg

7. pantothenate synthase (PANTS), EC 6.3.2.1
   beta-alanine + ATP + (R)-Pantoate → AMP + H+ + (R)-Pantothenate + Diphosphate  (cytoplasm)
   Genes: 208963.12.5135.peg

8. Pantothenate Kinase (PNTK), EC 2.7.1.33
   ATP + (R)-Pantothenate → D-4-Phosphopantothenate + ADP + H+  (cytoplasm)
   Genes: 208963.12.703_9.peg

9. Phosphopantothenate-Cysteine Ligase (PPNCL3), EC 6.3.2.-, 6.3.2.5
   D-4-Phosphopantothenate + ATP + L-cysteine → N-((R)-4-Phosphopantothenoyl)-L-cysteine + AMP + H+ + Diphosphate  (cytoplasm)
   Genes: PA14_RS28610

10. Phosphopantothenoylcysteine Decarboxylase (PPCDC), EC 4.1.1.36
   N-((R)-4-Phosphopantothenoyl)-L-cysteine + H+ → CO2 + Pantetheine 4-phosphate  (cytoplasm)
   Genes: 208963.12.5762.peg

11. (R)-4-Phosphopantothenate:L-Cysteine Ligase Ec:6.3.2.5 (r0671)
   D-4-Phosphopantothenate + CTP + L-cysteine → N-((R)-4-Phosphopantothenoyl)-L-cysteine + CMP + H+ + Diphosphate  (cytoplasm)
   Genes: 208963.12.5762.peg

12. acyl-carrier protein synthase (ACPS1), EC 2.7.8.7
   apoprotein + CoA → acyl carrier protein + H+ + adenosine 3,5-bismonophosphate(4-)  (cytoplasm)
   Genes: PA14_RS20045

13. [acyl-carrier-protein] phosphodiesterase (ACPpds), EC 3.1.4.14
   acyl carrier protein + H2O → apoprotein + H+ + Pantetheine 4-phosphate  (cytoplasm)
   Genes: PA14_RS23070